BiGGr 562_34086: Oxidative Phosphorylation
Organism: Escherichia coli (genome 562.34086)
49 reactions and 94 genes.
The model file names no subsystems; reactions are grouped by the subsystem or pathway that their identifiers have in BiGG, VMH, KEGG or MetaCyc, so a group may be only a fragment of its pathway.

- sn-glycerol 3-phosphate(2-) + ubiquinone-8 → glycerone phosphate(2-) + ubiquinol-8 in the cytosol. glycerol-3-phosphate dehydrogenase (ubiquinone-8), encoded by (NAKBLPNE_02890 and NAKBLPNE_02891 and NAKBLPNE_02892) or NAKBLPNE_01616.
- gamma-butyrobetainyl-CoA(3-) + (R)-carnitine ⇌ (R)-carnitinyl-CoA(3-) + 4-(trimethylammonio)butanoate in the cytosol. gamma-butyrobetainyl-CoA: carnitine CoA transferase (EC 2.8.3.21), encoded by NAKBLPNE_00352.
- (R)-carnitine + (E)-4-(trimethylammonio)but-2-enoyl-CoA(3-) ⇌ (R)-carnitinyl-CoA(3-) + (E)-4-(trimethylammonio)but-2-enoate in the cytosol. crotonobetainyl-CoA: carnitine CoA transferase (EC 2.8.3.21), encoded by NAKBLPNE_00352.
- (R)-carnitinyl-CoA(3-) ⇌ (E)-4-(trimethylammonio)but-2-enoyl-CoA(3-) + H2O in the cytosol. Carnityl-CoA dehydratse (EC 4.2.1.149), encoded by NAKBLPNE_00354.
- (R)-carnitinyl-CoA(3-) ⇌ (S)-carnitinyl-CoA(3-) in the cytosol. carnitine-CoA racemase (EC 5.1.1), encoded by NAKBLPNE_00354.
- ATP(4-) + coenzyme A(4-) + (E)-4-(trimethylammonio)but-2-enoate → ADP(3-) + (E)-4-(trimethylammonio)but-2-enoyl-CoA(3-) + phosphate in the cytosol. Crotonobetaine-CoA Ligase, encoded by NAKBLPNE_00353.
- ADP(3-) [cytosol] + 4 hydron [periplasm] + phosphate [cytosol] ⇌ ATP(4-) [cytosol] + H2O [cytosol] + 3 hydron [cytosol]. ATP synthase (four protons for one ATP) (periplasm) (EC 3.6.3.14), encoded by (NAKBLPNE_01194 and NAKBLPNE_01202 and NAKBLPNE_01200 and NAKBLPNE_01198 and NAKBLPNE_01199 and NAKBLPNE_01201 and NAKBLPNE_01195 and NAKBLPNE_01197 and NAKBLPNE_01196) or (NAKBLPNE_01202 and NAKBLPNE_01200 and NAKBLPNE_01198 and NAKBLPNE_01199 and NAKBLPNE_01201 and NAKBLPNE_01195 and NAKBLPNE_01197 and NAKBLPNE_01196).
- ATP(4-) + diphosphate(3-) → ADP(3-) + triphosphate(4-) in the cytosol. polyphosphate kinase, encoded by NAKBLPNE_02629.
- ATP(4-) + phosphate → ADP(3-) + diphosphate(3-) in the cytosol. polyphosphate kinase, encoded by NAKBLPNE_02629.
- ATP(4-) + coenzyme A(4-) + (S)-carnitine → ADP(3-) + (S)-carnitinyl-CoA(3-) + phosphate in the cytosol. D-Carnitine-CoA Ligase, encoded by NAKBLPNE_00353.
- ATP(4-) + coenzyme A(4-) + (R)-carnitine → ADP(3-) + (R)-carnitinyl-CoA(3-) + phosphate in the cytosol. Carnitine-CoA Ligase, encoded by NAKBLPNE_00351.
- 2-demethylmenaquinone-8 + hydron + NADH(2-) → 2-demethylmenaquinol-8 + NAD(1-) in the cytosol. NADH dehydrogenase (demethylmenaquinone-8 & 0 protons), encoded by NAKBLPNE_03222 or NAKBLPNE_03122 or NAKBLPNE_00344 or NAKBLPNE_01220.
- 2-demethylmenaquinol-8 + hydron + trimethylamine N-oxide → 2-demethylmenaquinone-8 + H2O + trimethylammonium in the cytosol. Trimethylamine N-oxide reductase (demethylmenaquinol 8), encoded by NAKBLPNE_03020 and NAKBLPNE_03021 and NAKBLPNE_03019.
- 2-demethylmenaquinone-8 + sn-glycerol 3-phosphate(2-) → 2-demethylmenaquinol-8 + glycerone phosphate(2-) in the cytosol. glycerol-3-phosphate dehydrogenase (demethylmenaquinone-8) (EC 1.1.99.5), encoded by NAKBLPNE_02890 and NAKBLPNE_02891 and NAKBLPNE_02892.
- 2-demethylmenaquinol-8 + dimethyl sulfoxide → 2-demethylmenaquinone-8 + dimethyl sulfide + H2O in the cytosol. Dimethyl sulfoxide reductase (Demethylmenaquinol 8), encoded by NAKBLPNE_03020 and NAKBLPNE_03021 and NAKBLPNE_03019.
- 2-demethylmenaquinone-8 + hydron + NADPH(4-) → 2-demethylmenaquinol-8 + NADP(3-) in the cytosol. NADPH Quinone Reductase (2-Demethylmenaquinone-8), encoded by NAKBLPNE_02001.
- 2-demethylmenaquinol-8 [cytosol] + hydron [periplasm] + trimethylamine N-oxide [periplasm] → 2-demethylmenaquinone-8 [cytosol] + H2O [periplasm] + trimethylammonium [periplasm]. Trimethylamine N-oxide reductase (demethylmenaquinol 8) (periplasm), encoded by (NAKBLPNE_03115 and NAKBLPNE_03114) or (NAKBLPNE_04282 and NAKBLPNE_04283).
- 2-demethylmenaquinone-8 [cytosol] + dihydrogen [cytosol] + 2 hydron [cytosol] → 2-demethylmenaquinol-8 [cytosol] + 2 hydron [periplasm]. Hydrogenase (Demethylmenaquinone-8: 2 protons) (periplasm) (EC 1.18.99.1), encoded by (NAKBLPNE_03099 and NAKBLPNE_03100 and NAKBLPNE_03098) or (NAKBLPNE_02033 and NAKBLPNE_02030 and NAKBLPNE_02031 and NAKBLPNE_02032).
- 2-demethylmenaquinol-8 [cytosol] + dimethyl sulfoxide [periplasm] → 2-demethylmenaquinone-8 [cytosol] + dimethyl sulfide [periplasm] + H2O [periplasm]. Dimethyl sulfoxide reductase (Demethylmenaquinol 8) (periplasm), encoded by NAKBLPNE_04282 and NAKBLPNE_04283.
- 2-demethylmenaquinone-8 [cytosol] + 4 hydron [cytosol] + NADH(2-) [cytosol] → 2-demethylmenaquinol-8 [cytosol] + 3 hydron [periplasm] + NAD(1-) [cytosol]. NADH dehydrogenase (demethylmenaquinone-8 & 3 protons) (periplasm) (EC 1.6.5.3), encoded by NAKBLPNE_02851 and NAKBLPNE_02853 and NAKBLPNE_02846 and NAKBLPNE_02848 and NAKBLPNE_02852 and NAKBLPNE_02842 and NAKBLPNE_02854 and NAKBLPNE_02843 and NAKBLPNE_02847 and NAKBLPNE_02849 and NAKBLPNE_02844 and NAKBLPNE_02850 and NAKBLPNE_02845.
- 2 hydron [periplasm] + NADH(2-) [cytosol] + NADP(3-) [cytosol] → 2 hydron [cytosol] + NAD(1-) [cytosol] + NADPH(4-) [cytosol]. NAD(P) transhydrogenase (periplasm) (EC 1.6.1.1), encoded by NAKBLPNE_03937 and NAKBLPNE_03938.
- hydron + menaquinone-8 + NADH(2-) → menaquinol-8 + NAD(1-) in the cytosol. NADH dehydrogenase (menaquinone-8 & 0 protons), encoded by NAKBLPNE_03222 or NAKBLPNE_01220 or NAKBLPNE_00344 or NAKBLPNE_03122.
- dimethyl sulfoxide + menaquinol-8 → dimethyl sulfide + H2O + menaquinone-8 in the cytosol. Dimethyl sulfoxide reductase (Menaquinol 8), encoded by (NAKBLPNE_03924 and NAKBLPNE_03925 and NAKBLPNE_03923 and NAKBLPNE_03922) or (NAKBLPNE_03020 and NAKBLPNE_03021 and NAKBLPNE_03019).
- sn-glycerol 3-phosphate(2-) + menaquinone-8 → glycerone phosphate(2-) + menaquinol-8 in the cytosol. glycerol-3-phosphate dehydrogenase (menaquinone-8), encoded by NAKBLPNE_02890 and NAKBLPNE_02891 and NAKBLPNE_02892.
- hydron + menaquinol-8 + trimethylamine N-oxide → H2O + menaquinone-8 + trimethylammonium in the cytosol. Trimethylamine N-oxide reductase (menaquinol 8), encoded by (NAKBLPNE_03020 and NAKBLPNE_03021 and NAKBLPNE_03019) or (NAKBLPNE_03924 and NAKBLPNE_03925 and NAKBLPNE_03923 and NAKBLPNE_03922).
- dihydrogen [cytosol] + 2 hydron [cytosol] + menaquinone-8 [cytosol] → 2 hydron [periplasm] + menaquinol-8 [cytosol]. Hydrogenase (menaquinone8: 2 protons) (periplasm), encoded by (NAKBLPNE_03099 and NAKBLPNE_03100 and NAKBLPNE_03098) or (NAKBLPNE_02033 and NAKBLPNE_02030 and NAKBLPNE_02031 and NAKBLPNE_02032).
- hydron [periplasm] + menaquinol-8 [cytosol] + trimethylamine N-oxide [periplasm] → H2O [periplasm] + menaquinone-8 [cytosol] + trimethylammonium [periplasm]. Trimethylamine N-oxide reductase (menaquinol 8) (periplasm), encoded by (NAKBLPNE_03115 and NAKBLPNE_03114) or (NAKBLPNE_04282 and NAKBLPNE_04283).
- (S)-lactate + menaquinone-8 → menaquinol-8 + pyruvate in the cytosol. L-Lactate dehydrogenase (menaquinone) (EC 1.1.2.3), encoded by (NAKBLPNE_00111 and NAKBLPNE_00109 and NAKBLPNE_00110) or NAKBLPNE_01405.
- dimethyl sulfoxide [periplasm] + menaquinol-8 [cytosol] → dimethyl sulfide [periplasm] + H2O [periplasm] + menaquinone-8 [cytosol]. Dimethyl sulfoxide reductase (Menaquinol 8) (periplasm), encoded by NAKBLPNE_04282 and NAKBLPNE_04283.
- hydron + menaquinone-8 + NADPH(4-) → menaquinol-8 + NADP(3-) in the cytosol. NADPH Quinone Reductase (Menaquinone-8), encoded by NAKBLPNE_02001.
- 2 hydron [cytosol] + menaquinol-8 [cytosol] + 0.5 dioxygen [cytosol] → H2O [cytosol] + 2 hydron [periplasm] + menaquinone-8 [cytosol]. cytochrome oxidase bd (menaquinol-8: 2 protons) (periplasm), encoded by NAKBLPNE_03104 and NAKBLPNE_03105.
- 4 hydron [cytosol] + menaquinone-8 [cytosol] + NADH(2-) [cytosol] → 3 hydron [periplasm] + menaquinol-8 [cytosol] + NAD(1-) [cytosol]. NADH dehydrogenase (menaquinone-8 & 3 protons) (periplasm) (EC 1.6.5.3), encoded by NAKBLPNE_02851 and NAKBLPNE_02853 and NAKBLPNE_02846 and NAKBLPNE_02848 and NAKBLPNE_02852 and NAKBLPNE_02842 and NAKBLPNE_02854 and NAKBLPNE_02843 and NAKBLPNE_02847 and NAKBLPNE_02849 and NAKBLPNE_02844 and NAKBLPNE_02850 and NAKBLPNE_02845.
- menaquinol-8 + 2 dioxygen → 2 hydron + menaquinone-8 + 2 superoxide in the cytosol. quinol monooxygenase (menaquinol 8), encoded by NAKBLPNE_02000.
- 5 hydron + 3 NADH(2-) + nitrite → 2 H2O + 3 NAD(1-) + ammonium in the cytosol. nitrite Reductase (NADH) (EC 1.7.1.15, 1.7.1.4), encoded by NAKBLPNE_01671 and NAKBLPNE_01672.
- NAD(1-) + NADPH(4-) → NADH(2-) + NADP(3-) in the cytosol. NAD transhydrogenase (EC 1.6.1.1, 1.6.1.2, 1.6.1.3), encoded by NAKBLPNE_00920.
- hydron + NADH(2-) + ubiquinone-8 → NAD(1-) + ubiquinol-8 in the cytosol. NADH dehydrogenase (ubiquinone-8 ), encoded by NAKBLPNE_03222 or NAKBLPNE_00344 or NAKBLPNE_01220 or NAKBLPNE_03122.
- 4 hydron [cytosol] + NADH(2-) [cytosol] + ubiquinone-8 [cytosol] → 3 hydron [periplasm] + NAD(1-) [cytosol] + ubiquinol-8 [cytosol]. NADH dehydrogenase (ubiquinone-8 & 3 protons) (periplasm) (EC 1.6.5.3), encoded by NAKBLPNE_02240.
- 2 hydron [cytosol] + 0.5 dioxygen [cytosol] + ubiquinol-8 [cytosol] → H2O [cytosol] + 2 hydron [periplasm] + ubiquinone-8 [cytosol]. cytochrome oxidase bd (ubiquinol-8: 2 protons) (periplasm), encoded by (NAKBLPNE_03104 and NAKBLPNE_03105) or (NAKBLPNE_04896 and NAKBLPNE_04897 and NAKBLPNE_04895).
- hydron + NADPH(4-) + ubiquinone-8 → NADP(3-) + ubiquinol-8 in the cytosol. NADPH Quinone Reductase (Ubiquinone-8), encoded by NAKBLPNE_02001.
- dihydrogen [cytosol] + 2 hydron [cytosol] + ubiquinone-8 [cytosol] → 2 hydron [periplasm] + ubiquinol-8 [cytosol]. hydrogenase (ubiquinone-8: 2 protons) (periplasm), encoded by (NAKBLPNE_03099 and NAKBLPNE_03100 and NAKBLPNE_03098) or (NAKBLPNE_02033 and NAKBLPNE_02030 and NAKBLPNE_02031 and NAKBLPNE_02032) or (NAKBLPNE_02397 and NAKBLPNE_02396 and NAKBLPNE_02395 and NAKBLPNE_02399 and NAKBLPNE_02398 and NAKBLPNE_02400).
- 4 hydron [cytosol] + 0.5 dioxygen [cytosol] + ubiquinol-8 [cytosol] → H2O [cytosol] + 4 hydron [periplasm] + ubiquinone-8 [cytosol]. cytochrome oxidase bo3 (ubiquinol-8: 4 protons) (periplasm), encoded by NAKBLPNE_05238 and NAKBLPNE_05239 and NAKBLPNE_05241 and NAKBLPNE_05240.
- formate [periplasm] + 2 hydron [cytosol] + ubiquinone-8 [cytosol] → CO2 [periplasm] + hydron [periplasm] + ubiquinol-8 [cytosol]. formate dehydrogenase (quinone-8) (periplasm), encoded by (NAKBLPNE_00996 and NAKBLPNE_00994 and NAKBLPNE_00997) or (NAKBLPNE_03793 and NAKBLPNE_03796 and NAKBLPNE_03795).
- formate [periplasm] + 2 hydron [cytosol] + menaquinone-8 [cytosol] → CO2 [periplasm] + hydron [periplasm] + menaquinol-8 [cytosol]. Formate Dehydrogenase (menaquinone-8) (periplasm), encoded by (NAKBLPNE_03793 and NAKBLPNE_03796 and NAKBLPNE_03795) or (NAKBLPNE_00996 and NAKBLPNE_00994 and NAKBLPNE_00997).
- H2O + pyruvate + ubiquinone-8 → acetate + CO2 + ubiquinol-8 in the cytosol. pyruvate oxidase, encoded by NAKBLPNE_04755.
- D-glucopyranose [periplasm] + H2O [periplasm] + ubiquinone-8 [cytosol] → D-gluconate [periplasm] + hydron [periplasm] + ubiquinol-8 [cytosol]. Glucose dehydrogenase (ubiquinone-8 as acceptor) (periplasm), encoded by NAKBLPNE_00267 or NAKBLPNE_04790.
- (S)-lactate + ubiquinone-8 → pyruvate + ubiquinol-8 in the cytosol. L-Lactate dehydrogenase (ubiquinone) (EC 1.1.2.3), encoded by (NAKBLPNE_00109 and NAKBLPNE_00111 and NAKBLPNE_00110) or NAKBLPNE_01405.
- (R)-lactate + ubiquinone-8 → pyruvate + ubiquinol-8 in the cytosol. D-lactate dehydrogenase, encoded by NAKBLPNE_04745.
- 2 dioxygen + ubiquinol-8 → 2 hydron + 2 superoxide + ubiquinone-8 in the cytosol. quinol monooxygenase (Ubiquinol-8), encoded by NAKBLPNE_02000.
- ubiquinone-8 + succinate(2-) → fumarate(2-) + ubiquinol-8 in the cytosol. succinate dehydrogenase (irreversible), encoded by NAKBLPNE_04925 and NAKBLPNE_04924 and NAKBLPNE_04923 and NAKBLPNE_04922.